Nucleotide excision repair - Helicobacter pylori Rif2
KEGG pathway hei03420
Organism: Helicobacter pylori Rif2 (Prokaryotes > Bacteria > Campylobacterota > Helicobacter)
Projected from a reference pathway through KEGG orthologs, so not all of it need apply to this organism.
Only part of this genome's gene assignments is listed here.
Class: Genetic Information Processing > Replication and repair

Nucleotide excision repair (NER) is a mechanism to recognize and repair bulky DNA damage caused by compounds, environmental carcinogens, and exposure to UV-light. In humans hereditary defects in the NER pathway are linked to at least three diseases: xeroderma pigmentosum (XP), Cockayne syndrome (CS), and trichothiodystrophy (TTD). The repair of damaged DNA involves at least 30 polypeptides within two different sub-pathways of NER known as transcription-coupled repair (TCR-NER) and global genome repair (GGR-NER). TCR refers to the expedited repair of lesions located in the actively transcribed strand of genes by RNA polymerase II (RNAP II). In GGR-NER the first step of damage recognition involves XPC-hHR23B complex together with XPE complex (in prokaryotes, uvrAB complex). The following steps of GGR-NER and TCR-NER are similar.

Genes
  ligA (C730_03185): NAD-dependent DNA ligase LigA [K01972; EC 6.5.1.2]
  C730_04695: rep helicase, single-stranded DNA-dependent ATPase (rep) [K03657; EC 5.6.2.4]
  C730_07660: DNA helicase II (uvrD) [K03657; EC 5.6.2.4]
  uvrA (C730_03640): excinuclease ABC subunit A [K03701]
  uvrC (C730_04215): excinuclease ABC subunit C [K03703]
  C730_07990: transcription-repair coupling factor [K03723; EC 5.6.2.4]
